Cardiolipin Biosynthesis CL(18:1(9Z)/18:2(9Z,11Z)/18:1(9Z)/18:1(9Z)) (SMP0292185)

Organism: Mus musculus
Category: Metabolite Pathway / Metabolic

Description:
Cardiolipin (CL) is an important component of the inner mitochondrial membrane where it constitutes about 20% of the total lipid composition. It is essential for the optimal function of numerous enzymes that are involved in mitochondrial energy metabolism (Wikipedia). Cardiolipin biosynthesis occurs mainly in the mitochondria, but there also exists an alternative synthesis route for CDP-diacylglycerol that takes place in the endoplasmic reticulum. This second route may supplement this pathway. All membrane-localized enzymes are coloured dark green in the image. First, dihydroxyacetone phosphate (or glycerone phosphate) from glycolysis is used by the cytosolic enzyme glycerol-3-phosphate dehydrogenase [NAD(+)] to synthesize sn-glycerol 3-phosphate. Second, the mitochondrial outer membrane enzyme glycerol-3-phosphate acyltransferase esterifies an acyl-group to the sn-1 position of sn-glycerol 3-phosphate to form 1-acyl-sn-glycerol 3-phosphate (lysophosphatidic acid or LPA). Third, the enzyme 1-acyl-sn-glycerol-3-phosphate acyltransferase converts LPA into phosphatidic acid (PA or 1,2-diacyl-sn-glycerol 3-phosphate) by esterifying an acyl-group to the sn-2 position of the glycerol backbone. PA is then transferred to the inner mitochondrial membrane to continue cardiolipin synthesis. Fourth, magnesium-dependent phosphatidate cytidylyltransferase catalyzes the conversion of PA into CDP-diacylglycerol. Fifth, CDP-diacylglycerol--glycerol-3-phosphate 3-phosphatidyltransferase synthesizes phosphatidylglycerophosphate (PGP). Sixth, phosphatidylglycerophosphatase and protein-tyrosine phosphatase dephosphorylates PGP to form phosphatidylglycerol (PG). Last, cardiolipin synthase catalyzes the synthesis of cardiolipin by transferring a phosphatidyl group from a second CDP-diacylglycerol to PG. It requires a divalent metal cation cofactor.

References:
PMID 3027100, PMID 3755721, PMID 3015943, PMID 1721057, PMID 16682971, PMID 16141072